2702.497 (emmamglass/bacterialvaginosis_interactions): Fatty Acid Degradation
Organism: Gardnerella vaginalis
3 reactions and 2 genes.
The model file names no subsystems; reactions are grouped by the subsystem or pathway that their identifiers have in BiGG, VMH, KEGG or MetaCyc, so a group may be only a fragment of its pathway.
Gene identifiers with a prefix, such as gva:HMPREF0424_0362, appear to be sequence matches in KEGG and can belong to other species.

- 2 Acetyl-CoA <=> Acetoacetyl-CoA + CoA in the cytosol. Acetyl-Coa C-Acyltransferase, Putative / 3-Ketoacyl-Coa Thiolase, Putative (EC 2.3.1.9), encoded by gva:HMPREF0424_0362.
- 1-Alcohol + NAD <=> NADH + H+ + RCHO in the cytosol. primary_alcohol:NAD+ oxidoreductase (EC 1.1.1.1, 1.1.1.71), encoded by gva:HMPREF0424_0254.
- Hexadecanal + H2O + NAD <=> NADH + 2 H+ + Palmitate in the cytosol. Palmitaldehyde:NAD+ oxidoreductase (EC 1.2.1.48), no gene assigned.

Genes: gva:HMPREF0424_0362, gva:HMPREF0424_0254